A KEGG organism pathway
Organism: Streptomyces sp. CdTB01 (Prokaryotes > Bacteria > Actinomycetota > Streptomyces)
Genes are placed on KEGG's reference pathway by orthology. The organism may not use every step.

## Interactions and regulation (reference wiring, genes placed by orthology)
- Key: -> activation, -| inhibition, => induced expression, =| repressed expression, --- binding, -+- dissociation, ..> indirect effect, -/- lost interaction, ... state change.
- D-Ribose -> AS200_02090 [rbsB]/AS200_07895 [rbsB]/AS200_28640 [rbsB]

## Genes
- AS200_02090: ABC transporter substrate-binding protein [K10439]
- AS200_07895: ABC transporter substrate-binding protein [K10439]
- AS200_28640: transporter [K10439]
- AS200_31830: chemotaxis protein [K03412; EC 3.1.1.61, 3.5.1.44]
- AS200_31835: chemotaxis protein CheR [K00575; EC 2.1.1.80]

Name of this pathway: Bacterial chemotaxis - Streptomyces sp. CdTB01
KEGG pathway scx02030
Class: Cellular Processes > Cell motility

Chemotaxis is the process by which cells sense chemical gradients in their environment and then move towards more favorable conditions. In chemotaxis, events at the receptors control autophosphorylation of the CheA histidine kinase, and the phosphohistidine is the substrate for the response regulator CheY, which catalyzes the transfer of the phosphoryl group to a conserved aspartate. The resulting CheY-P can interact with the switch mechanism in the motor. This interaction causes a change in behavior, such as in direction or speed of rotation of flagella.
